One subsystem of Xanthomonas_axonopodis_pv__manihotis_str__CIO151_SEED_model (davidoctaviobotero/Xpm_metabolic_model), a genome-scale metabolic model of Xanthomonas axonopodis: 7 reactions and 7 genes.
The model file names no subsystems; reactions are grouped by the subsystem or pathway that their identifiers have in BiGG, VMH, KEGG or MetaCyc, so a group may be only a fragment of its pathway.

- ATP + D-fructose-1-phosphate <-> ADP + H+ + D-fructose-1,6-bisphosphate in the cytosol_0. ATP:D-fructose-1-phosphate 6-phosphotransferase (EC 2.7.1.56), encoded by unknown gene and fig|1185660.4.peg.2140.
- ATP + D-Mannose <-> ADP + H+ + D-mannose-6-phosphate in the cytosol_0. ATP D mannose 6 phosphotransferase (EC 2.7.1.1, 2.7.1.7), encoded by fig|1185660.4.peg.1413.
- D-mannose-6-phosphate <-> D-Mannose1-phosphate in the cytosol_0. D-Mannose 6-phosphate 1,6-phosphomutase (EC 5.4.2.8), encoded by fig|1185660.4.peg.3788 or fig|1185660.4.peg.3416.
- GDP + D-Mannose1-phosphate <-> Phosphate + GDP-mannose in the cytosol_0. GDP:D-mannose-1-phosphate guanylyltransferase (EC 2.7.7.22), encoded by fig|1185660.4.peg.3417 or fig|1185660.4.peg.3417.
- NAD + Sorbitol 6-phosphate <-> NADH + H+ + D-fructose-6-phosphate in the cytosol_0. D-sorbitol-6-phosphate:NAD 2-oxidoreductase (EC 1.1.1.140), encoded by fig|1185660.4.peg.3428 or fig|1185660.4.peg.3428.
- ATP + L-Fucose <-> ADP + H+ + L-Fucose 1-phosphate in the cytosol_0. ATP:6-deoxy-L-galactose 1-phosphotransferase (EC 2.7.1.52), encoded by fig|1185660.4.peg.2140.
- L-Fuconate <-> H2O + 2-Dehydro-3-deoxy-L-fuconate in the cytosol_0. L-Fuconate hydro-lyase (EC 4.2.1.68), encoded by fig|1185660.4.peg.4025.

Subsystem: Fructose and mannose metabolism